A KEGG organism pathway
Organism: Halopseudomonas aestusnigri (Prokaryotes > Bacteria > other Gammaproteobacteria > Halopseudomonas) (part 2 of 8)
Derived from the reference map by orthology, which does not show that the pathway is active here.

Reaction sequence 5:
Step 6: Aminoimidazole ribotide <=> 5-Carboxyamino-1-(5-phospho-D-ribosyl)imidazole. ATP + Aminoimidazole ribotide + HCO3- <=> ADP + Orthophosphate + 5-Carboxyamino-1-(5-phospho-D-ribosyl)imidazole (R07404, EC 6.3.4.18). Catalysed by 5-(carboxyamino)imidazole ribonucleotide synthase: LO767_16360.
Step 7: 5-Carboxyamino-1-(5-phospho-D-ribosyl)imidazole <=> 1-(5-Phospho-D-ribosyl)-5-amino-4-imidazolecarboxylate (R07405, EC 5.4.99.18). Catalysed by 5-(carboxyamino)imidazole ribonucleotide mutase: purE (LO767_16355).
Step 8: 1-(5-Phospho-D-ribosyl)-5-amino-4-imidazolecarboxylate <=> 1-(5'-Phosphoribosyl)-5-amino-4-(N-succinocarboxamide)-imidazole. ATP + 1-(5-Phospho-D-ribosyl)-5-amino-4-imidazolecarboxylate + L-Aspartate <=> ADP + Orthophosphate + 1-(5'-Phosphoribosyl)-5-amino-4-(N-succinocarboxamide)-imidazole (R04591, EC 6.3.2.6). Catalysed by phosphoribosylaminoimidazole-succinocarboxamide synthase: LO767_04085.
Step 9: 1-(5'-Phosphoribosyl)-5-amino-4-(N-succinocarboxamide)-imidazole <=> 1-(5'-Phosphoribosyl)-5-amino-4-imidazolecarboxamide. 1-(5'-Phosphoribosyl)-5-amino-4-(N-succinocarboxamide)-imidazole <=> Fumarate + 1-(5'-Phosphoribosyl)-5-amino-4-imidazolecarboxamide (R04559, EC 4.3.2.2). Catalysed by adenylosuccinate lyase: purB (LO767_08065).
Step 10: 1-(5'-Phosphoribosyl)-5-amino-4-imidazolecarboxamide <=> 1-(5'-Phosphoribosyl)-5-formamido-4-imidazolecarboxamide. 10-Formyltetrahydrofolate + 1-(5'-Phosphoribosyl)-5-amino-4-imidazolecarboxamide <=> Tetrahydrofolate + 1-(5'-Phosphoribosyl)-5-formamido-4-imidazolecarboxamide (R04560, EC 2.1.2.3). Catalysed by phosphoribosylaminoimidazolecarboxamide formyltransferase / IMP cyclohydrolase: purH (LO767_11495).
Step 11: 1-(5'-Phosphoribosyl)-5-formamido-4-imidazolecarboxamide <=> IMP. IMP + H2O <=> 1-(5'-Phosphoribosyl)-5-formamido-4-imidazolecarboxamide (R01127, EC 3.5.4.10). Catalysed by phosphoribosylaminoimidazolecarboxamide formyltransferase / IMP cyclohydrolase: purH.

Reaction sequence 6:
Step 1: Acetyl-CoA + Oxaloacetate <=> Citrate. Citrate + CoA <=> Acetyl-CoA + H2O + Oxaloacetate (R00351, EC 2.3.3.1, 2.3.3.5). Catalysed by citrate synthase: gltA (LO767_08295); 2-methylcitrate synthase: prpC (LO767_08870).
Step 2: Citrate <=> Isocitrate. Citrate <=> cis-Aconitate + H2O (R01325, EC 4.2.1.3). Catalysed by aconitate hydratase 2 / 2-methylisocitrate dehydratase: acnB (LO767_07230); aconitate hydratase A / 2-methylisocitrate dehydratase: acnA (LO767_09585). Then: Isocitrate <=> cis-Aconitate + H2O (R01900, EC 4.2.1.3). Catalysed by aconitate hydratase 2 / 2-methylisocitrate dehydratase: acnB; aconitate hydratase A / 2-methylisocitrate dehydratase: acnA. Alternatively: Citrate <=> Isocitrate (R01324, EC 4.2.1.3). Catalysed by aconitate hydratase 2 / 2-methylisocitrate dehydratase: acnB; aconitate hydratase A / 2-methylisocitrate dehydratase: acnA.
Step 3: Isocitrate <=> 2-Oxoglutarate. Isocitrate + NADP+ <=> Oxalosuccinate + NADPH + H+ (R01899, EC 1.1.1.42). Catalysed by isocitrate dehydrogenase: icd (LO767_08040). Then: Oxalosuccinate <=> 2-Oxoglutarate + CO2 (R00268, EC 1.1.1.42). Catalysed by isocitrate dehydrogenase: icd. Alternatively: Isocitrate + NADP+ <=> 2-Oxoglutarate + CO2 + NADPH + H+ (R00267, EC 1.1.1.42). Catalysed by isocitrate dehydrogenase: icd.
Step 4: 2-Oxoglutarate + Enzyme N6-(lipoyl)lysine => [Dihydrolipoyllysine-residue succinyltransferase] S-succinyldihydrolipoyllysine. 2-Oxoglutarate + Thiamin diphosphate <=> 3-Carboxy-1-hydroxypropyl-ThPP + CO2 (R00621, EC 1.2.4.2). Catalysed by 2-oxoglutarate dehydrogenase E1 component: LO767_08270. Then: 3-Carboxy-1-hydroxypropyl-ThPP + Enzyme N6-(lipoyl)lysine <=> [Dihydrolipoyllysine-residue succinyltransferase] S-succinyldihydrolipoyllysine + Thiamin diphosphate (R03316, EC 1.2.4.2). Catalysed by 2-oxoglutarate dehydrogenase E1 component: LO767_08270. Alternatively: 2-Oxoglutarate + Enzyme N6-(lipoyl)lysine <=> [Dihydrolipoyllysine-residue succinyltransferase] S-succinyldihydrolipoyllysine + CO2 (R01700, EC 1.2.4.2). Catalysed by 2-oxoglutarate dehydrogenase E1 component: LO767_08270.
Step 5: [Dihydrolipoyllysine-residue succinyltransferase] S-succinyldihydrolipoyllysine => Succinyl-CoA + Enzyme N6-(dihydrolipoyl)lysine. Succinyl-CoA + Enzyme N6-(dihydrolipoyl)lysine <=> CoA + [Dihydrolipoyllysine-residue succinyltransferase] S-succinyldihydrolipoyllysine (R02570, EC 2.3.1.61). Catalysed by 2-oxoglutarate dehydrogenase E2 component (dihydrolipoamide succinyltransferase): odhB (LO767_08265).
Step 6: Enzyme N6-(dihydrolipoyl)lysine <=> Enzyme N6-(lipoyl)lysine. Enzyme N6-(dihydrolipoyl)lysine + NAD+ <=> Enzyme N6-(lipoyl)lysine + NADH + H+ (R07618, EC 1.8.1.4). Catalysed by dihydrolipoyl dehydrogenase: lpdA (LO767_08260).
Step 7: Succinyl-CoA <=> Succinate. ATP + Succinate + CoA <=> ADP + Orthophosphate + Succinyl-CoA (R00405, EC 6.2.1.5). Catalysed by succinyl-CoA synthetase alpha subunit: sucD (LO767_08250); succinyl-CoA synthetase beta subunit: sucC (LO767_08255).
Step 8: Succinate <=> Fumarate. Quinone + Succinate <=> Hydroquinone + Fumarate (R02164, EC 1.3.5.1). Catalysed by succinate dehydrogenase flavoprotein subunit: sdhA (LO767_08280); succinate dehydrogenase iron-sulfur subunit: LO767_08275; succinate dehydrogenase cytochrome b subunit: sdhC (LO767_08290); succinate dehydrogenase membrane anchor subunit: sdhD (LO767_08285).
Step 9: Fumarate <=> (S)-Malate. (S)-Malate <=> Fumarate + H2O (R01082, EC 4.2.1.2). Catalysed by fumarate hydratase, class I: LO767_10565; fumarate hydratase, class II: LO767_02355.
Step 10: (S)-Malate <=> Oxaloacetate. (S)-Malate + Quinone <=> Oxaloacetate + Hydroquinone (R00361, EC 1.1.5.4). Catalysed by malate dehydrogenase (quinone): mqo (LO767_02910).

Reaction sequence 7:
Step 1: Pyruvate <=> (S)-2-Acetolactate. (S)-2-Acetolactate + CO2 <=> 2 Pyruvate (R00226, EC 2.2.1.6). Catalysed by acetolactate synthase I/II/III large subunit: LO767_13250; acetolactate synthase I/III small subunit: ilvN (LO767_13245).
Step 2: (S)-2-Acetolactate <=> 3-Hydroxy-3-methyl-2-oxobutanoic acid (R05071, EC 1.1.1.86). Catalysed by ketol-acid reductoisomerase: ilvC (LO767_13240).
Step 3: 3-Hydroxy-3-methyl-2-oxobutanoic acid => (R)-2,3-Dihydroxy-3-methylbutanoate. (R)-2,3-Dihydroxy-3-methylbutanoate + NADP+ <=> 3-Hydroxy-3-methyl-2-oxobutanoic acid + NADPH + H+ (R04440, EC 1.1.1.86). Catalysed by ketol-acid reductoisomerase: ilvC.
Alternative to steps 2-3: (S)-2-Acetolactate => (R)-2,3-Dihydroxy-3-methylbutanoate. (R)-2,3-Dihydroxy-3-methylbutanoate + NADP+ <=> (S)-2-Acetolactate + NADPH + H+ (R04439, EC 1.1.1.86). Catalysed by ketol-acid reductoisomerase: ilvC.
Step 4: (R)-2,3-Dihydroxy-3-methylbutanoate <=> 3-Methyl-2-oxobutanoic acid. (R)-2,3-Dihydroxy-3-methylbutanoate <=> 3-Methyl-2-oxobutanoic acid + H2O (R04441, EC 4.2.1.9). Catalysed by dihydroxy-acid dehydratase: ilvD (LO767_01650).
Step 5: 3-Methyl-2-oxobutanoic acid <=> L-Valine. L-Valine + 2-Oxoglutarate <=> 3-Methyl-2-oxobutanoic acid + L-Glutamate (R01214, EC 2.6.1.42). Catalysed by branched-chain amino acid aminotransferase: LO767_02985.
Step 6: New starting compound: 2-Oxobutanoate <=> (S)-2-Aceto-2-hydroxybutanoate. Pyruvate + 2-Oxobutanoate <=> (S)-2-Aceto-2-hydroxybutanoate + CO2 (R08648, EC 2.2.1.6). Catalysed by acetolactate synthase I/II/III large subunit: LO767_13250; acetolactate synthase I/III small subunit: ilvN.
Step 7: (S)-2-Aceto-2-hydroxybutanoate <=> (R)-3-Hydroxy-3-methyl-2-oxopentanoate (R05069, EC 1.1.1.86). Catalysed by ketol-acid reductoisomerase: ilvC.
Step 8: (R)-3-Hydroxy-3-methyl-2-oxopentanoate => (R)-2,3-Dihydroxy-3-methylpentanoate. (R)-2,3-Dihydroxy-3-methylpentanoate + NADP+ <=> (R)-3-Hydroxy-3-methyl-2-oxopentanoate + NADPH + H+ (R05068, EC 1.1.1.86). Catalysed by ketol-acid reductoisomerase: ilvC.
Step 9: (R)-2,3-Dihydroxy-3-methylpentanoate <=> (S)-3-Methyl-2-oxopentanoic acid. (R)-2,3-Dihydroxy-3-methylpentanoate <=> (S)-3-Methyl-2-oxopentanoic acid + H2O (R05070, EC 4.2.1.9). Catalysed by dihydroxy-acid dehydratase: ilvD.
Step 10: (S)-3-Methyl-2-oxopentanoic acid <=> L-Isoleucine. L-Isoleucine + 2-Oxoglutarate <=> (S)-3-Methyl-2-oxopentanoic acid + L-Glutamate (R02199, EC 2.6.1.42). Catalysed by branched-chain amino acid aminotransferase: LO767_02985.

Reaction sequence 8:
Step 1: L-Glutamate <=> L-Glutamyl-tRNA(Glu). tRNA(Glu) + L-Glutamate + ATP <=> L-Glutamyl-tRNA(Glu) + Diphosphate + AMP (R05578, EC 6.1.1.17). Catalysed by glutamyl-tRNA synthetase: gltX (LO767_08350).
Step 2: L-Glutamyl-tRNA(Glu) <=> (S)-4-Amino-5-oxopentanoate. L-Glutamyl-tRNA(Glu) + NADPH + H+ <=> (S)-4-Amino-5-oxopentanoate + tRNA(Glu) + NADP+ (R04109, EC 1.2.1.70). Catalysed by glutamyl-tRNA reductase: hemA (LO767_13080).
Step 3: (S)-4-Amino-5-oxopentanoate <=> 5-Aminolevulinate. 5-Aminolevulinate <=> (S)-4-Amino-5-oxopentanoate (R02272, EC 5.4.3.8). Catalysed by glutamate-1-semialdehyde 2,1-aminomutase: hemL (LO767_11240).
Step 4: 5-Aminolevulinate <=> Porphobilinogen. 2 5-Aminolevulinate <=> Porphobilinogen + 2 H2O (R00036, EC 4.2.1.24). Catalysed by porphobilinogen synthase: hemB (LO767_18390).
Step 5: Porphobilinogen <=> Hydroxymethylbilane. 4 Porphobilinogen + H2O <=> Hydroxymethylbilane + 4 Ammonia (R00084, EC 2.5.1.61). Catalysed by hydroxymethylbilane synthase: hemC (LO767_18335).
Step 6: Hydroxymethylbilane <=> Uroporphyrinogen III. Hydroxymethylbilane <=> Uroporphyrinogen III + H2O (R03165, EC 4.2.1.75). Catalysed by uroporphyrinogen-III synthase: LO767_02810, LO767_18340.
Step 7: Uroporphyrinogen III <=> Coproporphyrinogen III. Uroporphyrinogen III <=> Coproporphyrinogen III + 4 CO2 (R03197, EC 4.1.1.37). Catalysed by uroporphyrinogen decarboxylase: hemE (LO767_00800).
Step 8: Coproporphyrinogen III <=> Protoporphyrinogen IX. Coproporphyrinogen III + Oxygen <=> Protoporphyrinogen IX + 2 CO2 + 2 H2O (R03220, EC 1.3.3.3). Catalysed by coproporphyrinogen III oxidase: hemF (LO767_16670). Alternatively: Coproporphyrinogen III + 2 S-Adenosyl-L-methionine <=> Protoporphyrinogen IX + 2 CO2 + 2 L-Methionine + 2 5'-Deoxyadenosine (R06895, EC 1.3.98.3). Catalysed by oxygen-independent coproporphyrinogen III oxidase: hemN (LO767_10455).
Step 9: Protoporphyrinogen IX <=> Protoporphyrin. Protoporphyrinogen IX + 3 Acceptor <=> Protoporphyrin + 3 Reduced acceptor (R12605, EC 1.3.99.-). Catalysed by protoporphyrinogen IX oxidase: hemJ (LO767_14365).
Step 10: Protoporphyrin <=> Heme. Protoporphyrin + Fe2+ <=> Heme + 2 H+ (R00310, EC 4.98.1.1). Catalysed by protoporphyrin/coproporphyrin ferrochelatase: hemH (LO767_13000).

Reaction sequence 9:
Step 1: 5-Phospho-alpha-D-ribose 1-diphosphate <=> 1-(5-Phospho-D-ribosyl)-ATP. 1-(5-Phospho-D-ribosyl)-ATP + Diphosphate <=> ATP + 5-Phospho-alpha-D-ribose 1-diphosphate (R01071, EC 2.4.2.17). Catalysed by ATP phosphoribosyltransferase: hisG (LO767_12545); ATP phosphoribosyltransferase regulatory subunit: LO767_11565.
Step 2: 1-(5-Phospho-D-ribosyl)-ATP <=> Phosphoribosyl-AMP. 1-(5-Phospho-D-ribosyl)-ATP + H2O <=> Phosphoribosyl-AMP + Diphosphate (R04035, EC 3.6.1.31). Catalysed by phosphoribosyl-ATP pyrophosphohydrolase: LO767_15045.
Step 3: Phosphoribosyl-AMP <=> 5-(5-Phospho-D-ribosylaminoformimino)-1-(5-phosphoribosyl)-imidazole-4-carboxamide. Phosphoribosyl-AMP + H2O <=> 5-(5-Phospho-D-ribosylaminoformimino)-1-(5-phosphoribosyl)-imidazole-4-carboxamide (R04037, EC 3.5.4.19). Catalysed by phosphoribosyl-AMP cyclohydrolase: hisI (LO767_15040).
Step 4: 5-(5-Phospho-D-ribosylaminoformimino)-1-(5-phosphoribosyl)-imidazole-4-carboxamide <=> N-(5'-Phospho-D-1'-ribulosylformimino)-5-amino-1-(5''-phospho-D-ribosyl)-4-imidazolecarboxamide (R04640, EC 5.3.1.16). Catalysed by phosphoribosylformimino-5-aminoimidazole carboxamide ribotide isomerase: hisA (LO767_18485).
Step 5: N-(5'-Phospho-D-1'-ribulosylformimino)-5-amino-1-(5''-phospho-D-ribosyl)-4-imidazolecarboxamide <=> D-erythro-1-(Imidazol-4-yl)glycerol 3-phosphate. N-(5'-Phospho-D-1'-ribulosylformimino)-5-amino-1-(5''-phospho-D-ribosyl)-4-imidazolecarboxamide + L-Glutamine <=> D-erythro-1-(Imidazol-4-yl)glycerol 3-phosphate + 1-(5'-Phosphoribosyl)-5-amino-4-imidazolecarboxamide + L-Glutamate (R04558, EC 4.3.2.10). Catalysed by imidazole glycerol-phosphate synthase subunit HisF: hisF (LO767_18480); imidazole glycerol-phosphate synthase subunit HisH: hisH (LO767_18490).
Step 6: D-erythro-1-(Imidazol-4-yl)glycerol 3-phosphate <=> 3-(Imidazol-4-yl)-2-oxopropyl phosphate. D-erythro-1-(Imidazol-4-yl)glycerol 3-phosphate <=> 3-(Imidazol-4-yl)-2-oxopropyl phosphate + H2O (R03457, EC 4.2.1.19). Catalysed by imidazoleglycerol-phosphate dehydratase: hisB (LO767_18495).
Step 7: 3-(Imidazol-4-yl)-2-oxopropyl phosphate <=> L-Histidinol phosphate. L-Histidinol phosphate + 2-Oxoglutarate <=> 3-(Imidazol-4-yl)-2-oxopropyl phosphate + L-Glutamate (R03243, EC 2.6.1.9). Catalysed by histidinol-phosphate aminotransferase: hisC (LO767_09720), hisC (LO767_12535).
Step 8: L-Histidinol phosphate <=> L-Histidinol. L-Histidinol phosphate + H2O <=> L-Histidinol + Orthophosphate (R03013, EC 3.1.3.15). Catalysed by histidinol-phosphatase: LO767_01600.
Step 9: L-Histidinol <=> L-Histidinal. L-Histidinol + NAD+ <=> L-Histidinal + NADH + H+ (R03012, EC 1.1.1.23). Catalysed by histidinol dehydrogenase: hisD (LO767_12540).
Step 10: L-Histidinal <=> L-Histidine. L-Histidinal + H2O + NAD+ <=> L-Histidine + NADH + H+ (R01163, EC 1.1.1.23). Catalysed by histidinol dehydrogenase: hisD.

Reaction sequence 10:
Step 1: L-Aspartate <=> 4-Phospho-L-aspartate. ATP + L-Aspartate <=> ADP + 4-Phospho-L-aspartate (R00480, EC 2.7.2.4). Catalysed by aspartate kinase: LO767_04470, LO767_10765.
Step 2: 4-Phospho-L-aspartate <=> L-Aspartate 4-semialdehyde. L-Aspartate 4-semialdehyde + Orthophosphate + NADP+ <=> 4-Phospho-L-aspartate + NADPH + H+ (R02291, EC 1.2.1.11). Catalysed by aspartate-semialdehyde dehydrogenase: asd (LO767_06065), LO767_06070.
Step 3: L-Aspartate 4-semialdehyde <=> (2S,4S)-4-Hydroxy-2,3,4,5-tetrahydrodipicolinate. L-Aspartate 4-semialdehyde + Pyruvate <=> (2S,4S)-4-Hydroxy-2,3,4,5-tetrahydrodipicolinate + H2O (R10147, EC 4.3.3.7). Catalysed by 4-hydroxy-tetrahydrodipicolinate synthase: dapA (LO767_04070).
Step 4: (2S,4S)-4-Hydroxy-2,3,4,5-tetrahydrodipicolinate <=> 2,3,4,5-Tetrahydrodipicolinate. 2,3,4,5-Tetrahydrodipicolinate + NAD+ + H2O <=> (2S,4S)-4-Hydroxy-2,3,4,5-tetrahydrodipicolinate + NADH + H+ (R04198, EC 1.17.1.8). Catalysed by 4-hydroxy-tetrahydrodipicolinate reductase: dapB (LO767_13590). Alternatively: 2,3,4,5-Tetrahydrodipicolinate + NADP+ + H2O <=> (2S,4S)-4-Hydroxy-2,3,4,5-tetrahydrodipicolinate + NADPH + H+ (R04199, EC 1.17.1.8). Catalysed by 4-hydroxy-tetrahydrodipicolinate reductase: dapB.
Step 5: 2,3,4,5-Tetrahydrodipicolinate <=> N-Succinyl-2-L-amino-6-oxoheptanedioate. Succinyl-CoA + 2,3,4,5-Tetrahydrodipicolinate + H2O <=> CoA + N-Succinyl-2-L-amino-6-oxoheptanedioate (R04365, EC 2.3.1.117). Catalysed by 2,3,4,5-tetrahydropyridine-2,6-dicarboxylate N-succinyltransferase: dapD (LO767_11895).
Step 6: N-Succinyl-2-L-amino-6-oxoheptanedioate <=> N-Succinyl-LL-2,6-diaminoheptanedioate. N-Succinyl-LL-2,6-diaminoheptanedioate + 2-Oxoglutarate <=> N-Succinyl-2-L-amino-6-oxoheptanedioate + L-Glutamate (R04475, EC 2.6.1.17). Catalysed by N-succinyldiaminopimelate aminotransferase: dapC (LO767_11885).
Step 7: N-Succinyl-LL-2,6-diaminoheptanedioate <=> LL-2,6-Diaminoheptanedioate. N-Succinyl-LL-2,6-diaminoheptanedioate + H2O <=> Succinate + LL-2,6-Diaminoheptanedioate (R02734, EC 3.5.1.18). Catalysed by succinyl-diaminopimelate desuccinylase: dapE (LO767_11930).
Step 8: LL-2,6-Diaminoheptanedioate <=> meso-2,6-Diaminoheptanedioate (R02735, EC 5.1.1.7). Catalysed by diaminopimelate epimerase: dapF (LO767_18055).
Step 9: meso-2,6-Diaminoheptanedioate <=> L-Lysine. meso-2,6-Diaminoheptanedioate <=> L-Lysine + CO2 (R00451, EC 4.1.1.20). Catalysed by diaminopimelate decarboxylase: lysA (LO767_18060).

Reaction sequence 11:
Step 1: Cob(II)yrinate a,c diamide <=> Adenosyl cobyrinate a,c diamide. 2 ATP + 2 Cob(II)yrinate a,c diamide + [Reduced NADPH---hemoprotein reductase] <=> 2 Triphosphate + 2 Adenosyl cobyrinate a,c diamide + [Oxidized NADPH---hemoprotein reductase] (R12184, EC 2.5.1.17). Catalysed by cob(I)alamin adenosyltransferase: LO767_03540; cob(I)alamin adenosyltransferase: cobO (LO767_08730).
Step 2: Adenosyl cobyrinate a,c diamide <=> Adenosyl cobyrinate hexaamide. Adenosyl cobyrinate a,c diamide + 4 L-Glutamine + 4 ATP + 4 H2O <=> Adenosyl cobyrinate hexaamide + 4 L-Glutamate + 4 Orthophosphate + 4 ADP (R05225, EC 6.3.5.10). Catalysed by adenosylcobyric acid synthase: LO767_08700.
Step 3: Adenosyl cobyrinate hexaamide <=> Adenosyl cobinamide. ATP + Adenosyl cobyrinate hexaamide + (R)-1-Aminopropan-2-ol <=> ADP + Orthophosphate + Adenosyl cobinamide (R07302, EC 6.3.1.10). Catalysed by cobalamin biosynthesis protein CobC: cobD (LO767_08705); adenosylcobinamide-phosphate synthase: cbiB (LO767_08710).
Step 4: Adenosyl cobinamide <=> Adenosyl cobinamide phosphate. Adenosyl cobinamide + ATP <=> Adenosyl cobinamide phosphate + ADP (R05221, EC 2.7.1.156). Catalysed by adenosylcobinamide kinase / adenosylcobinamide-phosphate guanylyltransferase: cobU (LO767_08695). Alternatively: Adenosyl cobinamide + GTP <=> Adenosyl cobinamide phosphate + GDP (R06558, EC 2.7.1.156). Catalysed by adenosylcobinamide kinase / adenosylcobinamide-phosphate guanylyltransferase: cobU.
Alternative to steps 3-4: Adenosyl cobyrinate hexaamide <=> Adenosyl cobinamide phosphate. Adenosyl cobyrinate hexaamide + D-1-Aminopropan-2-ol O-phosphate + ATP <=> Adenosyl cobinamide phosphate + ADP + Orthophosphate (R06529, EC 6.3.1.10). Catalysed by cobalamin biosynthesis protein CobC: cobD; adenosylcobinamide-phosphate synthase: cbiB.
Step 5: Adenosyl cobinamide phosphate <=> Adenosine-GDP-cobinamide. Adenosyl cobinamide phosphate + GTP <=> Adenosine-GDP-cobinamide + Diphosphate (R05222, EC 2.7.7.62). Catalysed by adenosylcobinamide kinase / adenosylcobinamide-phosphate guanylyltransferase: cobU.
Step 6: New starting compound: Dimethylbenzimidazole <=> N1-(5-Phospho-alpha-D-ribosyl)-5,6-dimethylbenzimidazole. Nicotinate D-ribonucleotide + Dimethylbenzimidazole <=> Nicotinate + N1-(5-Phospho-alpha-D-ribosyl)-5,6-dimethylbenzimidazole + H+ (R04148, EC 2.4.2.21). Catalysed by nicotinate-nucleotide--dimethylbenzimidazole phosphoribosyltransferase: cobT (LO767_08690).
Step 7: N1-(5-Phospho-alpha-D-ribosyl)-5,6-dimethylbenzimidazole <=> alpha-Ribazole. N1-(5-Phospho-alpha-D-ribosyl)-5,6-dimethylbenzimidazole + H2O <=> alpha-Ribazole + Orthophosphate (R04594, EC 3.1.3.73). Catalysed by alpha-ribazole phosphatase: LO767_08685.
Step 8: Adenosine-GDP-cobinamide + alpha-Ribazole <=> Cobamide coenzyme. Cobamide coenzyme + GMP <=> Adenosine-GDP-cobinamide + alpha-Ribazole (R05223, EC 2.7.8.26). Catalysed by adenosylcobinamide-GDP ribazoletransferase: LO767_08680.

Reaction sequence 12:
Step 1: Malonyl-[acyl-carrier protein] <=> Malonyl-[acp] methyl ester. S-Adenosyl-L-methionine + Malonyl-[acyl-carrier protein] <=> S-Adenosyl-L-homocysteine + Malonyl-[acp] methyl ester (R09543, EC 2.1.1.197). Catalysed by malonyl-CoA O-methyltransferase: bioC (LO767_12675).
Step 2: Malonyl-[acp] methyl ester <=> 3-Ketoglutaryl-[acp] methyl ester. Malonyl-[acp] methyl ester + Malonyl-[acyl-carrier protein] <=> 3-Ketoglutaryl-[acp] methyl ester + CO2 + Acyl-carrier protein (R10115, EC 2.3.1.179, 2.3.1.41). Catalysed by 3-oxoacyl-[acyl-carrier-protein] synthase I: fabB; 3-oxoacyl-[acyl-carrier-protein] synthase II: fabF.
Step 3: 3-Ketoglutaryl-[acp] methyl ester <=> 3-Hydroxyglutaryl-[acp] methyl ester. 3-Ketoglutaryl-[acp] methyl ester + NADPH + H+ <=> 3-Hydroxyglutaryl-[acp] methyl ester + NADP+ (R10116, EC 1.1.1.100). Catalysed by 3-oxoacyl-[acyl-carrier protein] reductase: LO767_03595, fabG, LO767_06905, LO767_08855, LO767_17995.
Step 4: 3-Hydroxyglutaryl-[acp] methyl ester <=> Enoylglutaryl-[acp] methyl ester. 3-Hydroxyglutaryl-[acp] methyl ester <=> Enoylglutaryl-[acp] methyl ester + H2O (R10117, EC 4.2.1.59). Catalysed by 3-hydroxyacyl-[acyl-carrier-protein] dehydratase: fabZ.
Step 5: Enoylglutaryl-[acp] methyl ester <=> Glutaryl-[acp] methyl ester. Enoylglutaryl-[acp] methyl ester + NADPH + H+ <=> Glutaryl-[acp] methyl ester + NADP+ (R10118, EC 1.3.1.10). Catalysed by enoyl-[acyl-carrier protein] reductase I: fabI.
Step 6: Glutaryl-[acp] methyl ester <=> 3-Ketopimeloyl-[acp] methyl ester. Glutaryl-[acp] methyl ester + Malonyl-[acyl-carrier protein] <=> 3-Ketopimeloyl-[acp] methyl ester + CO2 + Acyl-carrier protein (R10119, EC 2.3.1.179, 2.3.1.41). Catalysed by 3-oxoacyl-[acyl-carrier-protein] synthase I: fabB; 3-oxoacyl-[acyl-carrier-protein] synthase II: fabF.
Step 7: 3-Ketopimeloyl-[acp] methyl ester <=> 3-Hydroxypimeloyl-[acp] methyl ester. 3-Ketopimeloyl-[acp] methyl ester + NADPH + H+ <=> 3-Hydroxypimeloyl-[acp] methyl ester + NADP+ (R10120, EC 1.1.1.100). Catalysed by 3-oxoacyl-[acyl-carrier protein] reductase: LO767_03595, fabG, LO767_06905, LO767_08855, LO767_17995.
Step 8: 3-Hydroxypimeloyl-[acp] methyl ester <=> Enoylpimeloyl-[acp] methyl ester. 3-Hydroxypimeloyl-[acp] methyl ester <=> Enoylpimeloyl-[acp] methyl ester + H2O (R10121, EC 4.2.1.59). Catalysed by 3-hydroxyacyl-[acyl-carrier-protein] dehydratase: fabZ.
Step 9: Enoylpimeloyl-[acp] methyl ester <=> Pimeloyl-[acyl-carrier protein] methyl ester. Enoylpimeloyl-[acp] methyl ester + NADPH + H+ <=> Pimeloyl-[acyl-carrier protein] methyl ester + NADP+ (R10122, EC 1.3.1.10). Catalysed by enoyl-[acyl-carrier protein] reductase I: fabI.
Step 10: Pimeloyl-[acyl-carrier protein] methyl ester <=> Pimeloyl-[acyl-carrier protein]. Pimeloyl-[acyl-carrier protein] methyl ester + H2O <=> Pimeloyl-[acyl-carrier protein] + Methanol (R09725, EC 3.1.1.85). Catalysed by pimeloyl-[acyl-carrier protein] methyl ester esterase: LO767_12680.

Reaction sequence 13:
Step 1: GTP <=> 2,5-Diamino-6-(5-phospho-D-ribosylamino)pyrimidin-4(3H)-one. GTP + 4 H2O <=> Formate + 2,5-Diamino-6-(5-phospho-D-ribosylamino)pyrimidin-4(3H)-one + 2 Orthophosphate (R00425, EC 3.5.4.25). Catalysed by GTP cyclohydrolase II: ribA (LO767_14490); 3,4-dihydroxy 2-butanone 4-phosphate synthase / GTP cyclohydrolase II: ribB (LO767_14520).
Step 2: 2,5-Diamino-6-(5-phospho-D-ribosylamino)pyrimidin-4(3H)-one <=> 5-Amino-6-(5'-phosphoribosylamino)uracil. 2,5-Diamino-6-(5-phospho-D-ribosylamino)pyrimidin-4(3H)-one + H2O <=> 5-Amino-6-(5'-phosphoribosylamino)uracil + Ammonia (R03459, EC 3.5.4.26). Catalysed by diaminohydroxyphosphoribosylaminopyrimidine deaminase / 5-amino-6-(5-phosphoribosylamino)uracil reductase: ribD (LO767_14535).
Step 3: 5-Amino-6-(5'-phosphoribosylamino)uracil <=> 5-Amino-6-(5'-phospho-D-ribitylamino)uracil. 5-Amino-6-(5'-phospho-D-ribitylamino)uracil + NADP+ <=> 5-Amino-6-(5'-phosphoribosylamino)uracil + NADPH + H+ (R03458, EC 1.1.1.193). Catalysed by diaminohydroxyphosphoribosylaminopyrimidine deaminase / 5-amino-6-(5-phosphoribosylamino)uracil reductase: ribD.
Step 4: 5-Amino-6-(5'-phospho-D-ribitylamino)uracil <=> 5-Amino-6-(1-D-ribitylamino)uracil. 5-Amino-6-(5'-phospho-D-ribitylamino)uracil + H2O <=> 5-Amino-6-(1-D-ribitylamino)uracil + Orthophosphate (R07280, EC 3.1.3.104). Catalysed by FMN hydrolase / 5-amino-6-(5-phospho-D-ribitylamino)uracil phosphatase: LO767_18040.
Step 5: New starting compound: D-Ribulose 5-phosphate <=> L-3,4-Dihydroxybutan-2-one 4-phosphate. D-Ribulose 5-phosphate <=> L-3,4-Dihydroxybutan-2-one 4-phosphate + Formate (R07281, EC 4.1.99.12). Catalysed by 3,4-dihydroxy 2-butanone 4-phosphate synthase / GTP cyclohydrolase II: ribB.
Step 6: 5-Amino-6-(1-D-ribitylamino)uracil + L-3,4-Dihydroxybutan-2-one 4-phosphate <=> 6,7-Dimethyl-8-(D-ribityl)lumazine. 5-Amino-6-(1-D-ribitylamino)uracil + L-3,4-Dihydroxybutan-2-one 4-phosphate <=> 6,7-Dimethyl-8-(D-ribityl)lumazine + 2 H2O + Orthophosphate (R04457, EC 2.5.1.78). Catalysed by 6,7-dimethyl-8-ribityllumazine synthase: LO767_07625, ribE (LO767_14515).
Step 7: 6,7-Dimethyl-8-(D-ribityl)lumazine <=> Riboflavin. 2 6,7-Dimethyl-8-(D-ribityl)lumazine <=> Riboflavin + 5-Amino-6-(1-D-ribitylamino)uracil (R00066, EC 2.5.1.9). Catalysed by riboflavin synthase: LO767_14525.
Step 8: Riboflavin <=> FMN. ATP + Riboflavin <=> ADP + FMN (R00549, EC 2.7.1.26). Catalysed by riboflavin kinase / FMN adenylyltransferase: ribF (LO767_02660).
Step 9: FMN <=> FAD. ATP + FMN <=> Diphosphate + FAD (R00161, EC 2.7.7.2). Catalysed by riboflavin kinase / FMN adenylyltransferase: ribF.

Reaction sequence 14:
Step 1: Chorismate <=> 4-Hydroxybenzoate. 4-Hydroxybenzoate + Pyruvate <=> Chorismate (R01302, EC 4.1.3.40). Catalysed by chorismate lyase: LO767_16025.
Step 2: 4-Hydroxybenzoate + all-trans-Polyprenyl diphosphate <=> 4-Hydroxy-3-polyprenylbenzoate. all-trans-Polyprenyl diphosphate + 4-Hydroxybenzoate <=> 4-Hydroxy-3-polyprenylbenzoate + Diphosphate (R05000, EC 2.5.1.39). Catalysed by 4-hydroxybenzoate polyprenyltransferase: ubiA (LO767_16030).
Step 3: 4-Hydroxy-3-polyprenylbenzoate <=> 2-Polyprenylphenol. 2-Polyprenylphenol + CO2 <=> 4-Hydroxy-3-polyprenylbenzoate (R04985, EC 4.1.1.98). Catalysed by 4-hydroxy-3-polyprenylbenzoate decarboxylase: ubiD (LO767_18365); flavin prenyltransferase: LO767_11400.
Step 4: 2-Polyprenylphenol <=> 2-Polyprenyl-6-hydroxyphenol. 2-Polyprenylphenol + NADPH + H+ + Oxygen <=> 2-Polyprenyl-6-hydroxyphenol + NADP+ + H2O (R08768, EC 1.14.13.240). Catalysed by 2-polyprenylphenol 6-hydroxylase: LO767_01500.
Step 5: 2-Polyprenyl-6-hydroxyphenol <=> 2-Polyprenyl-6-methoxyphenol. 2-Polyprenyl-6-hydroxyphenol + S-Adenosyl-L-methionine <=> 2-Polyprenyl-6-methoxyphenol + S-Adenosyl-L-homocysteine (R08769, EC 2.1.1.222). Catalysed by 2-polyprenyl-6-hydroxyphenyl methylase / 3-demethylubiquinone-9 3-methyltransferase: ubiG (LO767_09750).
Step 6: 2-Polyprenyl-6-methoxyphenol <=> 2-Methoxy-6-all-trans-polyprenyl-1,4-benzoquinol. 2-Polyprenyl-6-methoxyphenol + Oxygen <=> 2-Methoxy-6-all-trans-polyprenyl-1,4-benzoquinol + H2O (R12658, EC 1.14.13.-). Catalysed by 2-octaprenyl-6-methoxyphenol hydroxylase: ubiH (LO767_01495).
Step 7: 2-Methoxy-6-all-trans-polyprenyl-1,4-benzoquinol <=> 5-Methoxy-2-methyl-3-(all-trans-polyprenyl)benzene-1,4-diol. S-Adenosyl-L-methionine + 2-Methoxy-6-all-trans-polyprenyl-1,4-benzoquinol <=> S-Adenosyl-L-homocysteine + 5-Methoxy-2-methyl-3-(all-trans-polyprenyl)benzene-1,4-diol (R09737, EC 2.1.1.201). Catalysed by demethylmenaquinone methyltransferase / 2-methoxy-6-polyprenyl-1,4-benzoquinol methylase: ubiE (LO767_15025).
Step 8: 5-Methoxy-2-methyl-3-(all-trans-polyprenyl)benzene-1,4-diol <=> 3-Demethylubiquinol. 5-Methoxy-2-methyl-3-(all-trans-polyprenyl)benzene-1,4-diol + Reduced acceptor + Oxygen <=> 3-Demethylubiquinol + Acceptor + H2O (R12067, EC 1.14.99.60). Catalysed by 3-demethoxyubiquinol 3-hydroxylase: coq7 (LO767_14380).
Step 9: 3-Demethylubiquinol <=> Ubiquinol. S-Adenosyl-L-methionine + 3-Demethylubiquinol <=> S-Adenosyl-L-homocysteine + Ubiquinol (R12657, EC 2.1.1.64). Catalysed by 2-polyprenyl-6-hydroxyphenyl methylase / 3-demethylubiquinone-9 3-methyltransferase: ubiG.

Reaction sequence 15:
Step 1: ADP <=> dADP. dADP + Thioredoxin disulfide + H2O <=> Thioredoxin + ADP (R02017, EC 1.17.4.1). Catalysed by ribonucleoside-diphosphate reductase alpha chain: LO767_05565, LO767_09190; ribonucleoside-diphosphate reductase beta chain: LO767_09195.
Step 2: dADP <=> dATP. ATP + dADP <=> ADP + dATP (R01137, EC 2.7.4.6). Catalysed by nucleoside-diphosphate kinase: ndk (LO767_02155).
Step 3: New starting compound: GDP <=> dGDP. dGDP + Thioredoxin disulfide + H2O <=> GDP + Thioredoxin (R02019, EC 1.17.4.1). Catalysed by ribonucleoside-diphosphate reductase alpha chain: LO767_05565, LO767_09190; ribonucleoside-diphosphate reductase beta chain: LO767_09195.
Step 4: dGDP <=> dGTP. ATP + dGDP <=> ADP + dGTP (R01857, EC 2.7.4.6). Catalysed by nucleoside-diphosphate kinase: ndk.

The pathway described above: Metabolic pathways - Halopseudomonas aestusnigri
KEGG pathway haes01100
